One subsystem of AGORA2 Enterococcus faecium E2966, a genome-scale metabolic model of Enterococcus faecium E2966, version 2.01: 12 reactions and 20 genes.

- S-Adenosyl-L-homocysteine + H2O <=> Adenine + S-Ribosyl-L-homocysteine in the cytosol. S-adenosylhomocysteine nucleosidase reversible (EC 3.2.2.9), encoded by OKM_RS09110 and OKM_RS09110.
- S-Ribosyl-L-homocysteine => 4,5-dihydroxy-2,3-pentanedione + L-homocysteine in the cytosol. S-ribosylhomocysteine cleavage enzyme (EC 4.4.1.21), encoded by OKM_RS08760.
- L-homocysteine + L-serine => L-cystathionine + H2O in the cytosol. Cystathionine Beta-Synthase (EC 4.2.1.22), encoded by 1138923.3.1386_5.peg or 1138923.3.811_8.peg.
- L-cystathionine + H2O => 2-Oxobutanoate + L-cysteine + Ammonium in the cytosol. Cystathionine G-Lyase (EC 4.4.1.1), encoded by OKM_RS08765.
- L-cysteine + H2O => Hydrogen sulfide + Ammonium + Pyruvate in the cytosol. Cysteine Desulfhydrase (EC 4.4.1.1), encoded by OKM_RS08765 or OKM_RS05395.
- O-Acetyl-L-serine + Hydrogen sulfide => Acetate + L-cysteine + H+ in the cytosol. cysteine synthase (EC 2.5.1.47), encoded by 1138923.3.1386_5.peg or 1138923.3.811_8.peg.
- O-Acetyl-L-serine + Reduced thioredoxin + thiosulfate(2-) <=> Acetate + L-cysteine + H+ + Sulfite + Oxidized thioredoxin in the cytosol. cysteine synthase (Thiosulfate) (EC 2.5.1.47), encoded by OKM_RS11425.
- L-Methionine Sulfoxide + Reduced thioredoxin <=> H2O + L-methionine + Oxidized thioredoxin in the cytosol. L-methionine-S-oxide reductase, reversible (EC 1.8.4.13, 1.8.4.14), encoded by OKM_RS12315 or OKM_RS10310 or OKM_RS04585 or OKM_RS04700.
- ATP + H2O + L-methionine => S-Adenosyl-L-methionine + phosphate + Diphosphate in the cytosol. Methionine Adenosyltransferase (EC 2.5.1.6), encoded by OKM_RS06950.
- 5 Methyltetrahydropteroyltri L glutamate + L-homocysteine => L-methionine + Tetrahydropteroyltri L glutamate in the cytosol. 5 methyltetrahydropteroyltriglutamate homocysteine S methyltransferase (EC 2.1.1.14), encoded by 1138923.3.1048_20.peg or 1138923.3.1810_20.peg.
- Acetyl-CoA + L-serine => O-Acetyl-L-serine + CoA in the cytosol. Serine acetyltransferase (EC 2.3.1.30), encoded by 1138923.3.1152_4.peg or 1138923.3.481_2.peg or 1138923.3.502_1.peg or 1138923.3.818_3.peg.
- L-serine => Ammonium + Pyruvate in the cytosol. L-Serine Ammonia-Lyase Ec:4.3.1.17, encoded by OKM_RS06255 and OKM_RS06260.

Genes: OKM_RS09110, OKM_RS08765, OKM_RS05395, 1138923.3.1386_5.peg, 1138923.3.811_8.peg, OKM_RS11425, OKM_RS06950, OKM_RS12315, OKM_RS10310, OKM_RS04585, OKM_RS04700, 1138923.3.1048_20.peg, 1138923.3.1810_20.peg, OKM_RS08760, 1138923.3.1152_4.peg, 1138923.3.481_2.peg, 1138923.3.502_1.peg, 1138923.3.818_3.peg, OKM_RS06255, OKM_RS06260

Subsystem: Methionine and cysteine metabolism